Tropane, piperidine and pyridine alkaloid biosynthesis in Ferroglobus placidus (strain DSM 10642 / AEDII12DO)
Subsystem of Path2Models BMID000000140830, a genome-scale metabolic model of Ferroglobus placidus (strain DSM 10642 / AEDII12DO). It holds 2 reactions and 3 genes.
The model assigns no subsystems; reactions are grouped by the KEGG pathway of their KEGG reaction, so a group may be only a fragment of its pathway. Arrows are two-way because the pipeline did not curate directions.

1. L-Phenylalanine:2-oxoglutarate aminotransferase, EC 2.6.1.1, 2.6.1.24, 2.6.1.42, 2.6.1.5, 2.6.1.57, 2.6.1.58, 2.6.1.60, 2.6.1.7, 2.6.1.9
   2-oxoglutarate + L-phenylalanine <=> keto-phenylpyruvate + L-glutamate  (intracellular)
   Genes: hisC [Ferp_1628] or hisC [Ferp_1669] or FERP_RS05975 [Ferp_1199] or FERP_RS12225 [Ferp_2446]

2. L-phenylalanine:pyruvate aminotransferase, EC 2.6.1.58
   pyruvate + L-phenylalanine <=> keto-phenylpyruvate + L-alanine zwitterion  (intracellular)
   Genes: FERP_RS05975 [Ferp_1199] or hisC [Ferp_1628] or hisC [Ferp_1669] or FERP_RS12225 [Ferp_2446]

Genes: hisC, FERP_RS05975, FERP_RS12225